# Phospholipid Biosynthesis CL(10:0/18:0/20:0/22:1(9Z)) (PW757227)

Organism: Escherichia coli
Category: Metabolic

## Summary
Phospholipids are membrane components in E. coli. The major phospholipids of E. coli are phosphatidylethanolamine, phosphatidylglycerol and cardiolipin. All phospholipids contain sn-glycerol-3-phosphate esterified with fatty acids at the sn-1 and sn-2 positions. The reaction starts from a glycerone phosphate (dihydroxyacetone phosphate) produced in glycolysis. The glycerone phosphate is transformed to a sn-glycerol 3-phosphate (glycerol 3 phosphate) by NADPH driven glycerol-3-phosphate dehydrogenase. Sn-glycerol 3-phosphate is transformed to a 1-acyl-sn-glycerol 3-phosphate(1-oleyl-2-lyso-phosphatidate , 1-palmitoylglycerol 3-phosphate , 1-stearoyl-sn-glycerol 3-phosphate). This can be achieve by a sn-glycerol-3-phosphate 1-0-acyltransferase that interacts either with a long-chain acyl-CoA or with an acyl-[acp]. The 1-acyl-sn-glycerol 3-phosphate is transformed into a 1,2-diacyl-sn-glycerol 3-phosphate through a 1-acylglycerol-3-phosphate O-acyltransferase. This compound is then converted into a CPD-diacylglycerol through a CTP (phosphatidate cytididyltransferase. CPD-diacylglycerol can be transformed either to a L-1-phosphatidylserine or a L-1-phosphatidylglycerol-phosphate through a phosphatidylserine synthase or a phosphatidylglycerophosphate synthase respectively. The L-1-phosphatidylserine transforms into L-1-phosphatidylethanolamine through a phosphatidylserine decarboxylase, o the other hand L-1-phosphatidylglycerol-phosphate gets transformed into a L-1-phosphatidyl-glycerol through a phosphatidylglycerophosphatase. These 2 products combines produce a cardiolipin and a ethanolamine. The L-1 phosphatidyl-glycerol can also interact with cardiolipin synthase resulting in a glycerol and a cardiolipin.

## Reactions among these elements
1. DG(10:0/18:0/0:0) + Hydrogen Ion + Cytidine triphosphate => CDP-DG(10:0/18:0) + Pyrophosphate; catalysed by CDP-diglyceride synthetase (cdsA)
2. CDP-DG(10:0/18:0) + L-Serine => Cytidine monophosphate + Hydrogen Ion + PS(10:0/18:0); catalysed by phosphatidylserine synthase (pssA)
3. PS(10:0/18:0) + Hydrogen Ion => Carbon dioxide + PE(10:0/18:0); catalysed by phosphatidylserine decarboxylase (psd)
4. Dihydroxyacetone phosphate + Hydrogen Ion + NADPH => NADP + Glycerol 3-phosphate; catalysed by glycerol-3-phosphate dehydrogenase (aerobic) (gpsA)
5. CDP-DG(10:0/18:0) + Glycerol 3-phosphate => Cytidine monophosphate + Hydrogen Ion + PGP(10:0/18:0); catalysed by phosphatidylglycerophosphate synthase (pgsA), CDP-diacylglycerol--glycerol-3-phosphate 3-phosphatidyltransferase
6. PGP(10:0/18:0) + Water => PG(10:0/18:0) + Phosphate; catalysed by phosphatidylglycerophosphatase  (pgpB, pgpA)
7. Decanoyl-CoA + Glycerol 3-phosphate => Coenzyme A + LysoPA(10:0/0:0); catalysed by Glycerol-3-phosphate acyltransferase, glycerol-3-phosphate acyltransferase (plsB)

## Proteins
Glycerol-3-phosphate dehydrogenase [NAD(P)+] (gpsA, P0A6S7); Glycerol-3-phosphate acyltransferase (plsB, P0A7A7); 1-acyl-sn-glycerol-3-phosphate acyltransferase (plsC, P26647); Phosphatidate cytidylyltransferase (cdsA, P0ABG1); CDP-diacylglycerol--serine O-phosphatidyltransferase (pssA, P23830); Phosphatidylserine decarboxylase proenzyme (psd, P0A8K1); CDP-diacylglycerol--glycerol-3-phosphate 3-phosphatidyltransferase (pgsA, P0ABF8); Phosphatidylglycerophosphatase B (pgpB, P0A924); Phosphatidylglycerophosphatase A (pgpA, P18200); Cardiolipin synthase C (clsC, P75919)

## Metabolites
CDP-DG(10:0/18:0); Cytidine monophosphate; Cytidine triphosphate; Decanoyl-CoA; DG(10:0/18:0/0:0); Dihydroxyacetone phosphate; Ethanolamine; Glycerol 3-phosphate; L-Serine; LysoPA(10:0/0:0); NADP; NADPH; PE(10:0/18:0); PG(10:0/18:0); PGP(10:0/18:0); PS(10:0/18:0); Stearoyl-CoA

## References
PMID 26443744